# Nucleotide metabolism - Trichomycterus rosablanca
KEGG pathway trn01232
Organism: Trichomycterus rosablanca (Eukaryotes > Animals > Fishes > Siluriformes)
Projected from a reference pathway through KEGG orthologs, so not all of it need apply to this organism.
Class: Pathway map

Deoxyribonucleotide biosynthesis, ADP/GDP/CDP/UDP => dATP/dGTP/dCTP/dUTP (module M00053, complete in this genome):
Step 1: ADP => dADP. dADP + Thioredoxin disulfide + H2O <=> Thioredoxin + ADP (R02017, EC 1.17.4.1). Catalysed by ribonucleoside-diphosphate reductase subunit M1: rrm1 (134330409); ribonucleoside-diphosphate reductase subunit M2: 134320108, rrm2b (134332883).
Step 2: dADP <=> dATP. ATP + dADP <=> ADP + dATP (R01137, EC 2.7.4.6). Catalysed by nucleoside-diphosphate kinase: nme7 (134316790), nme6 (134320049), 134327562, nme3 (134335860), nme4 (134335938); adenylate/nucleoside-diphosphate kinase: ak9 (134334211).
Step 3: New starting compound: GDP => dGDP. dGDP + Thioredoxin disulfide + H2O <=> GDP + Thioredoxin (R02019, EC 1.17.4.1). Catalysed by ribonucleoside-diphosphate reductase subunit M1: rrm1; ribonucleoside-diphosphate reductase subunit M2: 134320108, rrm2b.
Step 4: dGDP <=> dGTP. ATP + dGDP <=> ADP + dGTP (R01857, EC 2.7.4.6). Catalysed by nucleoside-diphosphate kinase: nme7, nme6, 134327562, nme3, nme4; adenylate/nucleoside-diphosphate kinase: ak9.
Step 5: New starting compound: CDP => dCDP. dCDP + Thioredoxin disulfide + H2O <=> Thioredoxin + CDP (R02024, EC 1.17.4.1). Catalysed by ribonucleoside-diphosphate reductase subunit M1: rrm1; ribonucleoside-diphosphate reductase subunit M2: 134320108, rrm2b.
Step 6: dCDP <=> dCTP. ATP + dCDP <=> ADP + dCTP (R02326, EC 2.7.4.6). Catalysed by nucleoside-diphosphate kinase: nme7, nme6, 134327562, nme3, nme4; adenylate/nucleoside-diphosphate kinase: ak9.
Step 7: New starting compound: UDP <=> dUDP. dUDP + Thioredoxin disulfide + H2O <=> Thioredoxin + UDP (R02018, EC 1.17.4.1). Catalysed by ribonucleoside-diphosphate reductase subunit M1: rrm1; ribonucleoside-diphosphate reductase subunit M2: 134320108, rrm2b.
Step 8: dUDP <=> dUTP. ATP + dUDP <=> ADP + dUTP (R02331, EC 2.7.4.6). Catalysed by nucleoside-diphosphate kinase: nme7, nme6, 134327562, nme3, nme4; adenylate/nucleoside-diphosphate kinase: ak9.

Adenine ribonucleotide degradation, AMP => Urate (module M00958, complete in this genome):
Step 1: AMP => IMP. AMP + H2O <=> IMP + Ammonia (R00181, EC 3.5.4.6). Catalysed by AMP deaminase: ampd2b (134318177), ampd1 (134318283), ampd3b (134323271), ampd3a (134331166).
Step 2: IMP => Inosine. IMP + H2O <=> Inosine + Orthophosphate (R01126, EC 3.1.3.5). Catalysed by 5'-nucleotidase: 134309803, nt5c2a (134314835), 134320186, 134320912, 134321529, nt5c1ab (134325167), nt5c2b (134328287), nt5c2l1 (134332286), nt5c1aa (134332819); 5'-nucleotidase: nt5e (134320823).
Step 3: From the substrate of step 1: AMP => Adenosine. AMP + H2O <=> Adenosine + Orthophosphate (R00183, EC 3.1.3.5). Catalysed by 5'-nucleotidase: 134309803, nt5c2a, 134320186, 134320912, 134321529, nt5c1ab, nt5c2b, nt5c2l1, nt5c1aa; 5'-nucleotidase: nt5e.
Step 4: Adenosine => Inosine. Adenosine + H2O <=> Inosine + Ammonia (R01560, EC 3.5.4.4). Catalysed by adenosine deaminase: ada (134333517); purine-nucleoside/S-methyl-5'-thioadenosine phosphorylase / adenosine deaminase: lacc1 (134324192); adenosine deaminase CECR1: ada2a (134319544), ada2b (134323355).
Step 5: Inosine <=> Hypoxanthine. Inosine + Orthophosphate <=> Hypoxanthine + alpha-D-Ribose 1-phosphate (R01863, EC 2.4.2.1). Catalysed by purine-nucleoside phosphorylase: pnp4a (134301734), pnp5b (134302588), pnp4b (134309879), pnp5a (134312435), pnp6 (134322781); purine-nucleoside/S-methyl-5'-thioadenosine phosphorylase / adenosine deaminase: lacc1.
Step 6: Hypoxanthine => Xanthine. Hypoxanthine + NAD+ + H2O <=> Xanthine + NADH + H+ (R01768, EC 1.17.1.4). Catalysed by xanthine dehydrogenase/oxidase: xdh (134325425). Alternatively: Hypoxanthine + Oxygen + H2O <=> Xanthine + Hydrogen peroxide (R01769, EC 1.17.3.2). Catalysed by xanthine dehydrogenase/oxidase: xdh.
Step 7: Xanthine => Urate. Xanthine + NAD+ + H2O <=> Urate + NADH + H+ (R02103, EC 1.17.1.4). Catalysed by xanthine dehydrogenase/oxidase: xdh. Alternatively: Xanthine + H2O + Oxygen <=> Urate + Hydrogen peroxide (R02107, EC 1.17.3.2). Catalysed by xanthine dehydrogenase/oxidase: xdh.

Pyrimidine deoxyribonucleotide biosynthesis, UDP => dTTP (module M00938, complete in this genome):
Step 1: UDP <=> dUDP. Reaction R02018 (rrm1, 134320108, rrm2b), as in step 7 of module M00053.
Step 2: dUDP <=> dUTP. Reaction R02331 (nme7, nme6, 134327562, nme3, nme4, ak9), as in step 8 of module M00053.
Step 3: dUTP => dUMP. dUTP + H2O <=> dUMP + Diphosphate (R02100, EC 3.6.1.23). Catalysed by dUTP diphosphatase: dut (134323019).
Step 4: dUMP => dTMP. dUMP + 5,10-Methylenetetrahydrofolate <=> Dihydrofolate + dTMP (R02101, EC 2.1.1.45). Catalysed by thymidylate synthase: tyms (134312236).
Step 5: dTMP => dTDP. ATP + dTMP <=> ADP + dTDP (R02094, EC 2.7.4.9). Catalysed by dTMP kinase: dtymk (134316769).
Step 6: dTDP <=> dTTP. ATP + dTDP <=> ADP + dTTP (R02093, EC 2.7.4.6). Catalysed by nucleoside-diphosphate kinase: nme7, nme6, 134327562, nme3, nme4; adenylate/nucleoside-diphosphate kinase: ak9.

Adenine ribonucleotide biosynthesis, IMP => ADP,ATP (module M00049, complete in this genome):
Step 1: IMP => N6-(1,2-Dicarboxyethyl)-AMP. GTP + IMP + L-Aspartate <=> GDP + Orthophosphate + N6-(1,2-Dicarboxyethyl)-AMP (R01135, EC 6.3.4.4). Catalysed by adenylosuccinate synthase: adss2 (134314463), adss1 (134325859), adss2l (134330134).
Step 2: N6-(1,2-Dicarboxyethyl)-AMP => AMP. N6-(1,2-Dicarboxyethyl)-AMP <=> Fumarate + AMP (R01083, EC 4.3.2.2). Catalysed by adenylosuccinate lyase: adsl (134335919).
Step 3: AMP <=> ADP. ATP + AMP <=> 2 ADP (R00127, EC 2.7.4.3). Catalysed by adenylate kinase: ak1 (134302993), ak5 (134311321), ak4 (134317247), ak7b (134324998), ak2 (134332611), ak8 (134335247), ak5l (134335430); adenylate kinase: ak6 (134335345); adenylate/nucleoside-diphosphate kinase: ak9. Alternatively: Nucleoside triphosphate + AMP <=> NDP + ADP (R00333, EC 2.7.4.10). Catalysed by nucleoside-triphosphate--adenylate kinase: ak3 (134332487).
Step 4: ADP <=> ATP. ATP + NDP <=> ADP + Nucleoside triphosphate (R00331, EC 2.7.4.6). Catalysed by nucleoside-diphosphate kinase: nme7, nme6, 134327562, nme3, nme4; adenylate/nucleoside-diphosphate kinase: ak9.

Guanine ribonucleotide biosynthesis, IMP => GDP,GTP (module M00050, complete in this genome):
Step 1: IMP => Xanthosine 5'-phosphate. IMP + NAD+ + H2O <=> Xanthosine 5'-phosphate + NADH + H+ (R01130, EC 1.1.1.205). Catalysed by IMP dehydrogenase: impdh1b (134313067), impdh2 (134318247), impdh1a (134323340).
Step 2: Xanthosine 5'-phosphate => GMP. ATP + Xanthosine 5'-phosphate + Ammonia <=> AMP + Diphosphate + GMP (R01230, EC 6.3.5.2). Catalysed by GMP synthase (glutamine-hydrolysing): gmps (134322895). Alternatively: ATP + Xanthosine 5'-phosphate + L-Glutamine + H2O <=> AMP + Diphosphate + GMP + L-Glutamate (R01231, EC 6.3.5.2). Catalysed by GMP synthase (glutamine-hydrolysing): gmps.
Step 3: GMP <=> GDP. ATP + GMP <=> ADP + GDP (R00332, EC 2.7.4.8). Catalysed by guanylate kinase: guk1a (134312563), guk1b (134317544).
Step 4: GDP <=> GTP. ATP + GDP <=> ADP + GTP (R00330, EC 2.7.4.6). Catalysed by nucleoside-diphosphate kinase: nme7, nme6, 134327562, nme3, nme4; adenylate/nucleoside-diphosphate kinase: ak9.

Pyrimidine ribonucleotide biosynthesis, UMP => UDP/UTP,CDP/CTP (module M00052, complete in this genome):
Step 1: UMP <=> UDP. ATP + UMP <=> ADP + UDP (R00158, EC 2.7.4.14). Catalysed by UMP-CMP kinase: cmpk1 (134312096), 134312098; UMP-CMP kinase 2, mitochondrial: cmpk2 (134325044).
Step 2: UDP <=> UTP. ATP + UDP <=> ADP + UTP (R00156, EC 2.7.4.6). Catalysed by nucleoside-diphosphate kinase: nme7, nme6, 134327562, nme3, nme4; adenylate/nucleoside-diphosphate kinase: ak9.
Step 3: UTP => CTP. ATP + UTP + Ammonia <=> ADP + Orthophosphate + CTP (R00571, EC 6.3.4.2). Catalysed by CTP synthase: ctps1a (134329272). Alternatively: ATP + UTP + L-Glutamine + H2O <=> ADP + Orthophosphate + CTP + L-Glutamate (R00573, EC 6.3.4.2). Catalysed by CTP synthase: ctps1a.
Step 4: CTP <=> CDP. ATP + CDP <=> ADP + CTP (R00570, EC 2.7.4.6). Catalysed by nucleoside-diphosphate kinase: nme7, nme6, 134327562, nme3, nme4; adenylate/nucleoside-diphosphate kinase: ak9.

Guanine ribonucleotide degradation, GMP => Urate (module M00959, complete in this genome):
Step 1: GMP => Guanosine. GMP + H2O <=> Guanosine + Orthophosphate (R01227, EC 3.1.3.5). Catalysed by 5'-nucleotidase: 134309803, nt5c2a, 134320186, 134320912, 134321529, nt5c1ab, nt5c2b, nt5c2l1, nt5c1aa; 5'-nucleotidase: nt5e.
Step 2: Guanosine <=> Guanine. Guanosine + Orthophosphate <=> Guanine + alpha-D-Ribose 1-phosphate (R02147, EC 2.4.2.1). Catalysed by purine-nucleoside phosphorylase: pnp4a, pnp5b, pnp4b, pnp5a, pnp6; purine-nucleoside/S-methyl-5'-thioadenosine phosphorylase / adenosine deaminase: lacc1.
Step 3: Guanine => Xanthine. Guanine + H2O <=> Xanthine + Ammonia (R01676, EC 3.5.4.3). Catalysed by guanine deaminase: gda (134335626).
Step 4: Xanthine => Urate. Reaction R02103 (xdh), as in step 7 of module M00958. Alternatively: Reaction R02107 (xdh), as in step 7 of module M00958.

Further reactions:
- ADP => AMP. ADP + H2O <=> AMP + Orthophosphate (R00122, EC 3.6.1.5). Catalysed by apyrase: entpd3 (134310593), entpd8 (134317318), entpd1 (134321327).
- Hypoxanthine => IMP. IMP + Diphosphate <=> Hypoxanthine + 5-Phospho-alpha-D-ribose 1-diphosphate (R01132, EC 2.4.2.8). Catalysed by hypoxanthine phosphoribosyltransferase: hprt1 (134319343), hprt1l (134321128).
- GDP => GMP. GDP + H2O <=> GMP + Orthophosphate (R00328, EC 3.6.1.5, 3.6.1.6). Catalysed by apyrase: entpd3, entpd8, entpd1; ectonucleoside triphosphate diphosphohydrolase 5/6: entpd6 (134325301), entpd5a (134325360); soluble calcium-activated nucleotidase 1: cant1b (134331694); ectonucleoside triphosphate diphosphohydrolase 4: entpd4 (134318406).
- GMP => IMP. IMP + Ammonia + NADP+ <=> GMP + NADPH + H+ (R01134, EC 1.7.1.7). Catalysed by GMP reductase: gmpr (134309136), gmpr2 (134311695).
- Deoxyguanosine => dGMP. ATP + Deoxyguanosine <=> ADP + dGMP (R01967, EC 2.7.1.113). Catalysed by deoxycitidine/deoxyadenosine/deoxyguanosine kinase: zgc:110540 (134330274), dck (134330455); deoxyguanosine kinase: dguok (134335743).
- dGMP => Deoxyguanosine. dGMP + H2O <=> Deoxyguanosine + Orthophosphate (R01968, EC 3.1.3.5, 3.1.3.89). Catalysed by 5'-nucleotidase: 134309803, nt5c2a, 134320186, 134320912, 134321529, nt5c1ab, nt5c2b, nt5c2l1, nt5c1aa; 5'-deoxynucleotidase: hddc2 (134320381); 5'-nucleotidase: nt5e.
- Deoxyguanosine <=> Guanine. Deoxyguanosine + Orthophosphate <=> Guanine + 2-Deoxy-D-ribose 1-phosphate (R01969, EC 2.4.2.1). Catalysed by purine-nucleoside phosphorylase: pnp4a, pnp5b, pnp4b, pnp5a, pnp6.
- Guanine => GMP. GMP + Diphosphate <=> Guanine + 5-Phospho-alpha-D-ribose 1-diphosphate (R01229, EC 2.4.2.8). Catalysed by hypoxanthine phosphoribosyltransferase: hprt1, hprt1l.
- dGMP <=> dGDP. ATP + dGMP <=> ADP + dGDP (R02090, EC 2.7.4.8). Catalysed by guanylate kinase: guk1a, guk1b.
- CDP => CMP. CDP + H2O <=> CMP + Orthophosphate (R00514, EC 3.6.1.5). Catalysed by apyrase: entpd3, entpd8, entpd1.
- UMP => Uridine. UMP + H2O <=> Uridine + Orthophosphate (R00963, EC 3.1.3.5). Catalysed by 5'-nucleotidase: 134309803, nt5c2a, 134320186, 134320912, 134321529, nt5c1ab, nt5c2b, nt5c2l1, nt5c1aa; 5'-nucleotidase: nt5e.
- Uridine => UMP. ATP + Uridine <=> ADP + UMP (R00964, EC 2.7.1.48). Catalysed by uridine kinase: uck2b (134312141), uck2a (134318190), uck1 (134330509), uckl1b (134333081).
- Uridine => UMP. GTP + Uridine <=> GDP + UMP (R00968, EC 2.7.1.48). Catalysed by uridine kinase: uck2b, uck2a, uck1, uckl1b.
- Uridine <=> Uracil. Uridine + Orthophosphate <=> Uracil + alpha-D-Ribose 1-phosphate (R01876, EC 2.4.2.3). Catalysed by uridine phosphorylase: upp1 (134310238), upp2 (134324446).
- CMP => Cytidine. CMP + H2O <=> Cytidine + Orthophosphate (R00511, EC 3.1.3.5). Catalysed by 5'-nucleotidase: 134309803, nt5c2a, 134320186, 134320912, 134321529, nt5c1ab, nt5c2b, nt5c2l1, nt5c1aa; 5'-nucleotidase: nt5e.
- Cytidine => CMP. ATP + Cytidine <=> ADP + CMP (R00513, EC 2.7.1.48). Catalysed by uridine kinase: uck2b, uck2a, uck1, uckl1b.
- CMP <=> CDP. ATP + CMP <=> ADP + CDP (R00512, EC 2.7.4.14). Catalysed by UMP-CMP kinase: cmpk1, 134312098; UMP-CMP kinase 2, mitochondrial: cmpk2.
- Cytidine => CMP. GTP + Cytidine <=> GDP + CMP (R00517, EC 2.7.1.48). Catalysed by uridine kinase: uck2b, uck2a, uck1, uckl1b.
- Cytidine => Uridine. Cytidine + H2O <=> Uridine + Ammonia (R01878, EC 3.5.4.5). Catalysed by cytidine deaminase: cdab (134301725), zgc:103586 (134311585), cdaa (134333170).
- dCTP => dCMP. dCTP + H2O <=> dCMP + Diphosphate (R01668, EC 3.6.1.12). Catalysed by dCTP diphosphatase: dctpp1 (134326627).
- dUMP => dUDP. ATP + dUMP <=> ADP + dUDP (R02098, EC 2.7.4.9). Catalysed by dTMP kinase: dtymk.
- dUMP => Deoxyuridine. dUMP + H2O <=> Deoxyuridine + Orthophosphate (R02102, EC 3.1.3.5, 3.1.3.89). Catalysed by 5'-nucleotidase: 134309803, nt5c2a, 134320186, 134320912, 134321529, nt5c1ab, nt5c2b, nt5c2l1, nt5c1aa; 5'-deoxynucleotidase: hddc2; 5'-nucleotidase: nt5e.
- Deoxyuridine => dUMP. ATP + Deoxyuridine <=> ADP + dUMP (R02099, EC 2.7.1.21). Catalysed by thymidine kinase: 134302704, tk1 (134331581).
- dCMP => Deoxycytidine. dCMP + H2O <=> Deoxycytidine + Orthophosphate (R01664, EC 3.1.3.5, 3.1.3.89). Catalysed by 5'-nucleotidase: 134309803, nt5c2a, 134320186, 134320912, 134321529, nt5c1ab, nt5c2b, nt5c2l1, nt5c1aa; 5'-deoxynucleotidase: hddc2; 5'-nucleotidase: nt5e.
- Deoxycytidine => dCMP. ATP + Deoxycytidine <=> ADP + dCMP (R01666, EC 2.7.1.74). Catalysed by deoxycitidine/deoxyadenosine/deoxyguanosine kinase: zgc:110540, dck.
- dCMP <=> dCDP. ATP + dCMP <=> ADP + dCDP (R01665, EC 2.7.4.14). Catalysed by UMP-CMP kinase: cmpk1, 134312098; UMP-CMP kinase 2, mitochondrial: cmpk2.
- Deoxycytidine => Deoxyuridine. Deoxycytidine + H2O <=> Deoxyuridine + Ammonia (R02485, EC 3.5.4.5). Catalysed by cytidine deaminase: cdab, zgc:103586, cdaa.
- dTMP => Thymidine. dTMP + H2O <=> Thymidine + Orthophosphate (R01569, EC 3.1.3.5, 3.1.3.89). Catalysed by 5'-nucleotidase: 134309803, nt5c2a, 134320186, 134320912, 134321529, nt5c1ab, nt5c2b, nt5c2l1, nt5c1aa; 5'-deoxynucleotidase: hddc2; 5'-nucleotidase: nt5e.
- Thymidine => dTMP. ATP + Thymidine <=> ADP + dTMP (R01567, EC 2.7.1.21). Catalysed by thymidine kinase: 134302704, tk1.
- Thymidine <=> Thymine. Thymidine + Orthophosphate <=> Thymine + 2-Deoxy-D-ribose 1-phosphate (R01570, EC 2.4.2.4). Catalysed by thymidine phosphorylase: tymp (134314351).
- dTDP => dTMP. dTDP + H2O <=> dTMP + Orthophosphate (R02092, EC 3.6.1.5). Catalysed by apyrase: entpd3, entpd8, entpd1.
- dTTP => dTDP. dTTP + H2O <=> dTDP + Orthophosphate (R02095, EC 3.6.1.5). Catalysed by apyrase: entpd3, entpd8, entpd1.
- dTTP => dTMP. dTTP + H2O <=> dTMP + Diphosphate (R11323, EC 3.6.1.9, 3.6.1.-). Catalysed by ectonucleotide pyrophosphatase/phosphodiesterase family member 1/3: 134319289, enpp1 (134320547); putative bifunctional nucleoside triphosphate pyrophosphatase / methyltransferase: asmtl (134324467).
- Adenosine <=> AMP. ATP + Adenosine <=> ADP + AMP (R00185, EC 2.7.1.20). Catalysed by adenosine kinase: adka (134314812), adkb (134321144).
- Adenosine <=> Adenine. Adenosine + Orthophosphate <=> Adenine + alpha-D-Ribose 1-phosphate (R01561, EC 2.4.2.1). Catalysed by purine-nucleoside phosphorylase: pnp4a, pnp5b, pnp4b, pnp5a, pnp6; purine-nucleoside/S-methyl-5'-thioadenosine phosphorylase / adenosine deaminase: lacc1.
- Xanthine => Xanthosine 5'-phosphate. Xanthosine 5'-phosphate + Diphosphate <=> Xanthine + 5-Phospho-alpha-D-ribose 1-diphosphate (R02142, EC 2.4.2.8). Catalysed by hypoxanthine phosphoribosyltransferase: hprt1, hprt1l.
- Xanthosine 5'-phosphate => Xanthosine. Xanthosine 5'-phosphate + H2O <=> Xanthosine + Orthophosphate (R02719, EC 3.1.3.5). Catalysed by 5'-nucleotidase: 134309803, nt5c2a, 134320186, 134320912, 134321529, nt5c1ab, nt5c2b, nt5c2l1, nt5c1aa; 5'-nucleotidase: nt5e.
- Xanthosine <=> Xanthine. Xanthosine + Orthophosphate <=> Xanthine + alpha-D-Ribose 1-phosphate (R02297, EC 2.4.2.1). Catalysed by purine-nucleoside phosphorylase: pnp4a, pnp5b, pnp4b, pnp5a, pnp6.
- ATP => ADP. ATP + H2O <=> ADP + Orthophosphate (R00086, EC 3.6.1.15, 3.6.1.5, 3.6.1.-). Catalysed by adenosinetriphosphatase: entpd2b (134330140), entpd2a.2 (134335289); apyrase: entpd3, entpd8, entpd1; nucleoside-triphosphatase: ntpcr (134314985).
- ATP => AMP. ATP + H2O <=> AMP + Diphosphate (R00087, EC 3.6.1.9). Catalysed by ectonucleotide pyrophosphatase/phosphodiesterase family member 1/3: 134319289, enpp1.
- GTP => GDP. GTP + H2O <=> GDP + Orthophosphate (R00335, EC 3.6.1.5). Catalysed by apyrase: entpd3, entpd8, entpd1.
- GTP => GMP. GTP + H2O <=> GMP + Diphosphate (R00426, EC 3.6.1.9). Catalysed by ectonucleotide pyrophosphatase/phosphodiesterase family member 1/3: 134319289, enpp1.
- UTP => UDP. UTP + H2O <=> UDP + Orthophosphate (R00159, EC 3.6.1.5). Catalysed by apyrase: entpd3, entpd8, entpd1.
- UTP => UMP. UTP + H2O <=> UMP + Diphosphate (R00662, EC 3.6.1.9, 3.6.1.-). Catalysed by ectonucleotide pyrophosphatase/phosphodiesterase family member 1/3: 134319289, enpp1; putative bifunctional nucleoside triphosphate pyrophosphatase / methyltransferase: asmtl.
- CTP => CMP. CTP + H2O <=> CMP + Diphosphate (R00515, EC 3.6.1.9, 3.6.1.-). Catalysed by ectonucleotide pyrophosphatase/phosphodiesterase family member 1/3: 134319289, enpp1; putative bifunctional nucleoside triphosphate pyrophosphatase / methyltransferase: asmtl.
- CTP => CDP. CTP + H2O <=> CDP + Orthophosphate (R00569, EC 3.6.1.5). Catalysed by apyrase: entpd3, entpd8, entpd1.
- XTP => Xanthosine 5'-phosphate. XTP + H2O <=> Xanthosine 5'-phosphate + Diphosphate (R02720, EC 3.6.1.66). Catalysed by XTP/dITP diphosphohydrolase: itpa (134320645).
- dIDP <=> dITP. ATP + dIDP <=> ADP + dITP (R03530, EC 2.7.4.6). Catalysed by nucleoside-diphosphate kinase: nme7, nme6, 134327562, nme3, nme4; adenylate/nucleoside-diphosphate kinase: ak9.
- dITP => 2'-Deoxyinosine 5'-phosphate. dITP + H2O <=> 2'-Deoxyinosine 5'-phosphate + Diphosphate (R03531, EC 3.6.1.66). Catalysed by XTP/dITP diphosphohydrolase: itpa.
- 2'-Deoxyinosine 5'-phosphate => Deoxyinosine. 2'-Deoxyinosine 5'-phosphate + H2O <=> Deoxyinosine + Orthophosphate (R12958, EC 3.1.3.5, 3.1.3.89). Catalysed by 5'-nucleotidase: 134309803, nt5c2a, 134320186, 134320912, 134321529, nt5c1ab, nt5c2b, nt5c2l1, nt5c1aa; 5'-deoxynucleotidase: hddc2; 5'-nucleotidase: nt5e.
- Deoxyinosine <=> Hypoxanthine. Deoxyinosine + Orthophosphate <=> Hypoxanthine + 2-Deoxy-D-ribose 1-phosphate (R02748, EC 2.4.2.1). Catalysed by purine-nucleoside phosphorylase: pnp4a, pnp5b, pnp4b, pnp5a, pnp6.
- dIDP => 2'-Deoxyinosine 5'-phosphate. dIDP + H2O <=> 2'-Deoxyinosine 5'-phosphate + Orthophosphate (R10235, EC 3.6.1.64). Catalysed by U8 snoRNA-decapping enzyme: zgc:103759 (134333534).
- ITP => IDP. ITP + H2O <=> IDP + Orthophosphate (R00719, EC 3.6.1.5). Catalysed by apyrase: entpd3, entpd8, entpd1.
- IDP <=> ITP. ATP + IDP <=> ADP + ITP (R00722, EC 2.7.4.6). Catalysed by nucleoside-diphosphate kinase: nme7, nme6, 134327562, nme3, nme4; adenylate/nucleoside-diphosphate kinase: ak9.
- IDP => IMP. IDP + H2O <=> IMP + Orthophosphate (R00961, EC 3.6.1.5, 3.6.1.6, 3.6.1.64). Catalysed by apyrase: entpd3, entpd8, entpd1; ectonucleoside triphosphate diphosphohydrolase 5/6: entpd6, entpd5a; soluble calcium-activated nucleotidase 1: cant1b; ectonucleoside triphosphate diphosphohydrolase 4: entpd4; U8 snoRNA-decapping enzyme: zgc:103759.
- dAMP <=> dADP. ATP + dAMP <=> ADP + dADP (R01547, EC 2.7.4.3). Catalysed by adenylate kinase: ak1, ak5, ak4, ak7b, ak2, ak8, ak5l; adenylate kinase: ak6; adenylate/nucleoside-diphosphate kinase: ak9.
- dAMP => Deoxyadenosine. dAMP + H2O <=> Deoxyadenosine + Orthophosphate (R02088, EC 3.1.3.5, 3.1.3.89). Catalysed by 5'-nucleotidase: 134309803, nt5c2a, 134320186, 134320912, 134321529, nt5c1ab, nt5c2b, nt5c2l1, nt5c1aa; 5'-deoxynucleotidase: hddc2; 5'-nucleotidase: nt5e.
- Deoxyadenosine => dAMP. ATP + Deoxyadenosine <=> ADP + dAMP (R02089, EC 2.7.1.76). Catalysed by deoxycitidine/deoxyadenosine/deoxyguanosine kinase: zgc:110540, dck.
- Deoxyadenosine => Deoxyinosine. Deoxyadenosine + H2O <=> Deoxyinosine + Ammonia (R02556, EC 3.5.4.4). Catalysed by adenosine deaminase: ada; adenosine deaminase CECR1: ada2a, ada2b.
- Deoxyadenosine <=> Adenine. Deoxyadenosine + Orthophosphate <=> Adenine + 2-Deoxy-D-ribose 1-phosphate (R02557, EC 2.4.2.1). Catalysed by purine-nucleoside phosphorylase: pnp4a, pnp5b, pnp4b, pnp5a, pnp6.

Modules complete in this genome:
- Adenine ribonucleotide biosynthesis, IMP => ADP,ATP (M00049)
- Guanine ribonucleotide biosynthesis, IMP => GDP,GTP (M00050)
- Pyrimidine ribonucleotide biosynthesis, UMP => UDP/UTP,CDP/CTP (M00052)
- Deoxyribonucleotide biosynthesis, ADP/GDP/CDP/UDP => dATP/dGTP/dCTP/dUTP (M00053)
- Pyrimidine deoxyribonucleotide biosynthesis, UDP => dTTP (M00938)
- Guanine ribonucleotide degradation, GMP => Urate (M00959)
- Adenine ribonucleotide degradation, AMP => Urate (M00958)
